A KEGG organism pathway
Organism: Acinetobacter defluvii (Prokaryotes > Bacteria > other Gammaproteobacteria > Acinetobacter)
The steps and any description are KEGG's general ones. This genome's genes are matched to them by orthology.

Reaction sequence 1:
Step 1: Acetyl-[acyl-carrier protein] + Malonyl-[acyl-carrier protein] => Acetoacetyl-[acp]. Acetyl-[acyl-carrier protein] + Malonyl-[acyl-carrier protein] <=> Acetoacetyl-[acp] + CO2 + Acyl-carrier protein (R04355, EC 2.3.1.179, 2.3.1.41). Catalysed by 3-oxoacyl-[acyl-carrier-protein] synthase I: DJ533_15370, DJ533_15475; 3-oxoacyl-[acyl-carrier-protein] synthase II: DJ533_15460.
Step 2: Acetoacetyl-[acp] => (3R)-3-Hydroxybutanoyl-[acyl-carrier protein]. (3R)-3-Hydroxybutanoyl-[acyl-carrier protein] + NADP+ <=> Acetoacetyl-[acp] + NADPH + H+ (R04533, EC 1.1.1.100). Catalysed by 3-oxoacyl-[acyl-carrier protein] reductase: DJ533_10230, DJ533_11620, fabG (DJ533_14790), fabG (DJ533_15465).
Step 3: (3R)-3-Hydroxybutanoyl-[acyl-carrier protein] => But-2-enoyl-[acyl-carrier protein]. (3R)-3-Hydroxybutanoyl-[acyl-carrier protein] <=> But-2-enoyl-[acyl-carrier protein] + H2O (R04428, EC 4.2.1.59). Catalysed by 3-hydroxyacyl-[acyl-carrier-protein] dehydratase: fabZ (DJ533_08535).
Step 4: But-2-enoyl-[acyl-carrier protein] => Butyryl-[acp]. Butyryl-[acp] + NAD+ <=> But-2-enoyl-[acyl-carrier protein] + NADH + H+ (R04429, EC 1.3.1.9). Catalysed by enoyl-[acyl-carrier protein] reductase I: DJ533_15680. Alternatively: Butyryl-[acp] + NADP+ <=> But-2-enoyl-[acyl-carrier protein] + NADPH + H+ (R04430, EC 1.3.1.10). Catalysed by enoyl-[acyl-carrier protein] reductase I: DJ533_15680.
Step 5: Butyryl-[acp] + Malonyl-[acyl-carrier protein] => 3-Oxohexanoyl-[acp]. Butyryl-[acp] + Malonyl-[acyl-carrier protein] <=> 3-Oxohexanoyl-[acp] + CO2 + Acyl-carrier protein (R04952, EC 2.3.1.179, 2.3.1.41). Catalysed by 3-oxoacyl-[acyl-carrier-protein] synthase I: DJ533_15370, DJ533_15475; 3-oxoacyl-[acyl-carrier-protein] synthase II: DJ533_15460.
Step 6: 3-Oxohexanoyl-[acp] => (3R)-3-Hydroxyhexanoyl-[acyl-carrier protein]. (3R)-3-Hydroxyhexanoyl-[acyl-carrier protein] + NADP+ <=> 3-Oxohexanoyl-[acp] + NADPH + H+ (R04953, EC 1.1.1.100). Catalysed by 3-oxoacyl-[acyl-carrier protein] reductase: DJ533_10230, DJ533_11620, fabG.
Step 7: (3R)-3-Hydroxyhexanoyl-[acyl-carrier protein] => trans-Hex-2-enoyl-[acp]. (3R)-3-Hydroxyhexanoyl-[acyl-carrier protein] <=> trans-Hex-2-enoyl-[acp] + H2O (R04954, EC 4.2.1.59). Catalysed by 3-hydroxyacyl-[acyl-carrier-protein] dehydratase: fabZ.
Step 8: trans-Hex-2-enoyl-[acp] => Hexanoyl-[acp]. Hexanoyl-[acp] + NAD+ <=> trans-Hex-2-enoyl-[acp] + NADH + H+ (R04955, EC 1.3.1.9). Catalysed by enoyl-[acyl-carrier protein] reductase I: DJ533_15680. Alternatively: Hexanoyl-[acp] + NADP+ <=> trans-Hex-2-enoyl-[acp] + NADPH + H+ (R04956, EC 1.3.1.10). Catalysed by enoyl-[acyl-carrier protein] reductase I: DJ533_15680.
Step 9: Hexanoyl-[acp] + Malonyl-[acyl-carrier protein] => 3-Oxooctanoyl-[acp]. Hexanoyl-[acp] + Malonyl-[acyl-carrier protein] <=> 3-Oxooctanoyl-[acp] + CO2 + Acyl-carrier protein (R04957, EC 2.3.1.179, 2.3.1.41). Catalysed by 3-oxoacyl-[acyl-carrier-protein] synthase I: DJ533_15370, DJ533_15475; 3-oxoacyl-[acyl-carrier-protein] synthase II: DJ533_15460.
Step 10: 3-Oxooctanoyl-[acp] => (3R)-3-Hydroxyoctanoyl-[acyl-carrier protein]. (3R)-3-Hydroxyoctanoyl-[acyl-carrier protein] + NADP+ <=> 3-Oxooctanoyl-[acp] + NADPH + H+ (R04536, EC 1.1.1.100). Catalysed by 3-oxoacyl-[acyl-carrier protein] reductase: DJ533_10230, DJ533_11620, fabG.
Step 11: (3R)-3-Hydroxyoctanoyl-[acyl-carrier protein] => trans-Oct-2-enoyl-[acp]. (3R)-3-Hydroxyoctanoyl-[acyl-carrier protein] <=> trans-Oct-2-enoyl-[acp] + H2O (R04537, EC 4.2.1.59). Catalysed by 3-hydroxyacyl-[acyl-carrier-protein] dehydratase: fabZ.
Step 12: trans-Oct-2-enoyl-[acp] => Octanoyl-[acp]. Octanoyl-[acp] + NAD+ <=> trans-Oct-2-enoyl-[acp] + NADH + H+ (R04958, EC 1.3.1.9). Catalysed by enoyl-[acyl-carrier protein] reductase I: DJ533_15680. Alternatively: Octanoyl-[acp] + NADP+ <=> trans-Oct-2-enoyl-[acp] + NADPH + H+ (R04959, EC 1.3.1.10). Catalysed by enoyl-[acyl-carrier protein] reductase I: DJ533_15680.
Step 13: Octanoyl-[acp] + Malonyl-[acyl-carrier protein] => 3-Oxodecanoyl-[acp]. Octanoyl-[acp] + Malonyl-[acyl-carrier protein] <=> 3-Oxodecanoyl-[acp] + CO2 + Acyl-carrier protein (R04960, EC 2.3.1.179, 2.3.1.41). Catalysed by 3-oxoacyl-[acyl-carrier-protein] synthase I: DJ533_15370, DJ533_15475; 3-oxoacyl-[acyl-carrier-protein] synthase II: DJ533_15460.
Step 14: 3-Oxodecanoyl-[acp] => (3R)-3-Hydroxydecanoyl-[acyl-carrier protein]. (3R)-3-Hydroxydecanoyl-[acyl-carrier protein] + NADP+ <=> 3-Oxodecanoyl-[acp] + NADPH (R04534, EC 1.1.1.100). Catalysed by 3-oxoacyl-[acyl-carrier protein] reductase: DJ533_10230, DJ533_11620, fabG.
Step 15: (3R)-3-Hydroxydecanoyl-[acyl-carrier protein] => trans-Dec-2-enoyl-[acp]. (3R)-3-Hydroxydecanoyl-[acyl-carrier protein] <=> trans-Dec-2-enoyl-[acp] + H2O (R04535, EC 4.2.1.59). Catalysed by 3-hydroxyacyl-[acyl-carrier-protein] dehydratase: fabZ.
Step 16: trans-Dec-2-enoyl-[acp] => Decanoyl-[acp]. Decanoyl-[acp] + NAD+ <=> trans-Dec-2-enoyl-[acp] + NADH + H+ (R04961, EC 1.3.1.9). Catalysed by enoyl-[acyl-carrier protein] reductase I: DJ533_15680. Alternatively: Decanoyl-[acp] + NADP+ <=> trans-Dec-2-enoyl-[acp] + NADPH + H+ (R04962, EC 1.3.1.10). Catalysed by enoyl-[acyl-carrier protein] reductase I: DJ533_15680.
Step 17: Decanoyl-[acp] + Malonyl-[acyl-carrier protein] => 3-Oxododecanoyl-[acp]. Decanoyl-[acp] + Malonyl-[acyl-carrier protein] <=> 3-Oxododecanoyl-[acp] + CO2 + Acyl-carrier protein (R04963, EC 2.3.1.179, 2.3.1.41). Catalysed by 3-oxoacyl-[acyl-carrier-protein] synthase I: DJ533_15370, DJ533_15475; 3-oxoacyl-[acyl-carrier-protein] synthase II: DJ533_15460.
Step 18: 3-Oxododecanoyl-[acp] => (3R)-3-Hydroxydodecanoyl-[acyl-carrier protein]. (3R)-3-Hydroxydodecanoyl-[acyl-carrier protein] + NADP+ <=> 3-Oxododecanoyl-[acp] + NADPH + H+ (R04964, EC 1.1.1.100). Catalysed by 3-oxoacyl-[acyl-carrier protein] reductase: DJ533_10230, DJ533_11620, fabG.
Step 19: (3R)-3-Hydroxydodecanoyl-[acyl-carrier protein] => trans-Dodec-2-enoyl-[acp]. (3R)-3-Hydroxydodecanoyl-[acyl-carrier protein] <=> trans-Dodec-2-enoyl-[acp] + H2O (R04965, EC 4.2.1.59). Catalysed by 3-hydroxyacyl-[acyl-carrier-protein] dehydratase: fabZ.
Step 20: trans-Dodec-2-enoyl-[acp] => Dodecanoyl-[acyl-carrier protein]. Dodecanoyl-[acyl-carrier protein] + NAD+ <=> trans-Dodec-2-enoyl-[acp] + NADH + H+ (R04724, EC 1.3.1.9). Catalysed by enoyl-[acyl-carrier protein] reductase I: DJ533_15680. Alternatively: Dodecanoyl-[acyl-carrier protein] + NADP+ <=> trans-Dodec-2-enoyl-[acp] + NADPH + H+ (R04725, EC 1.3.1.10). Catalysed by enoyl-[acyl-carrier protein] reductase I: DJ533_15680.
Step 21: Dodecanoyl-[acyl-carrier protein] + Malonyl-[acyl-carrier protein] => 3-Oxotetradecanoyl-[acp]. Dodecanoyl-[acyl-carrier protein] + Malonyl-[acyl-carrier protein] <=> 3-Oxotetradecanoyl-[acp] + CO2 + Acyl-carrier protein (R04726, EC 2.3.1.179, 2.3.1.41). Catalysed by 3-oxoacyl-[acyl-carrier-protein] synthase I: DJ533_15370, DJ533_15475; 3-oxoacyl-[acyl-carrier-protein] synthase II: DJ533_15460.
Step 22: 3-Oxotetradecanoyl-[acp] => (3R)-3-Hydroxytetradecanoyl-[acyl-carrier protein]. (3R)-3-Hydroxytetradecanoyl-[acyl-carrier protein] + NADP+ <=> 3-Oxotetradecanoyl-[acp] + NADPH + H+ (R04566, EC 1.1.1.100). Catalysed by 3-oxoacyl-[acyl-carrier protein] reductase: DJ533_10230, DJ533_11620, fabG.
Step 23: (3R)-3-Hydroxytetradecanoyl-[acyl-carrier protein] => trans-Tetradec-2-enoyl-[acp]. (3R)-3-Hydroxytetradecanoyl-[acyl-carrier protein] <=> trans-Tetradec-2-enoyl-[acp] + H2O (R04568, EC 4.2.1.59). Catalysed by 3-hydroxyacyl-[acyl-carrier-protein] dehydratase: fabZ.
Step 24: trans-Tetradec-2-enoyl-[acp] => Tetradecanoyl-[acp]. Tetradecanoyl-[acp] + NAD+ <=> trans-Tetradec-2-enoyl-[acp] + NADH + H+ (R04966, EC 1.3.1.9). Catalysed by enoyl-[acyl-carrier protein] reductase I: DJ533_15680. Alternatively: Tetradecanoyl-[acp] + NADP+ <=> trans-Tetradec-2-enoyl-[acp] + NADPH + H+ (R04967, EC 1.3.1.10). Catalysed by enoyl-[acyl-carrier protein] reductase I: DJ533_15680.
Step 25: Tetradecanoyl-[acp] + Malonyl-[acyl-carrier protein] => 3-Oxohexadecanoyl-[acp]. Tetradecanoyl-[acp] + Malonyl-[acyl-carrier protein] <=> 3-Oxohexadecanoyl-[acp] + CO2 + Acyl-carrier protein (R04968, EC 2.3.1.179, 2.3.1.41). Catalysed by 3-oxoacyl-[acyl-carrier-protein] synthase I: DJ533_15370, DJ533_15475; 3-oxoacyl-[acyl-carrier-protein] synthase II: DJ533_15460.
Step 26: 3-Oxohexadecanoyl-[acp] => (3R)-3-Hydroxypalmitoyl-[acyl-carrier protein]. (3R)-3-Hydroxypalmitoyl-[acyl-carrier protein] + NADP+ <=> 3-Oxohexadecanoyl-[acp] + NADPH + H+ (R04543, EC 1.1.1.100). Catalysed by 3-oxoacyl-[acyl-carrier protein] reductase: DJ533_10230, DJ533_11620, fabG.
Step 27: (3R)-3-Hydroxypalmitoyl-[acyl-carrier protein] => trans-Hexadec-2-enoyl-[acp]. (3R)-3-Hydroxypalmitoyl-[acyl-carrier protein] <=> trans-Hexadec-2-enoyl-[acp] + H2O (R04544, EC 4.2.1.59). Catalysed by 3-hydroxyacyl-[acyl-carrier-protein] dehydratase: fabZ.
Step 28: trans-Hexadec-2-enoyl-[acp] => Hexadecanoyl-[acp]. Hexadecanoyl-[acp] + NAD+ <=> trans-Hexadec-2-enoyl-[acp] + NADH + H+ (R04969, EC 1.3.1.9). Catalysed by enoyl-[acyl-carrier protein] reductase I: DJ533_15680. Alternatively: Hexadecanoyl-[acp] + NADP+ <=> trans-Hexadec-2-enoyl-[acp] + NADPH + H+ (R04970, EC 1.3.1.10). Catalysed by enoyl-[acyl-carrier protein] reductase I: DJ533_15680.

Reaction sequence 2 (genes listed for only part of it):
Step 1: Palmitoyl-CoA => trans-Hexadec-2-enoyl-CoA. Palmitoyl-CoA + FAD <=> trans-Hexadec-2-enoyl-CoA + FADH2 (R01279, EC 1.3.8.7, 1.3.8.8, 1.3.99.-). Catalysed by acyl-CoA dehydrogenase: DJ533_05330, DJ533_09810, DJ533_11110; long-chain-acyl-CoA dehydrogenase: DJ533_05065, DJ533_08910; acyl-CoA dehydrogenase: DJ533_12360.
Step 2: trans-Hexadec-2-enoyl-CoA <=> (S)-3-Hydroxyhexadecanoyl-CoA. (S)-3-Hydroxyhexadecanoyl-CoA <=> trans-Hexadec-2-enoyl-CoA + H2O (R04738, EC 4.2.1.17). Catalysed by enoyl-CoA hydratase: DJ533_09285; 3-hydroxyacyl-CoA dehydrogenase / enoyl-CoA hydratase / 3-hydroxybutyryl-CoA epimerase: DJ533_05770; 3-hydroxyacyl-CoA dehydrogenase / enoyl-CoA hydratase / 3-hydroxybutyryl-CoA epimerase / enoyl-CoA isomerase: fadB (DJ533_03940).
Step 3: (S)-3-Hydroxyhexadecanoyl-CoA <=> 3-Oxopalmitoyl-CoA. (S)-3-Hydroxyhexadecanoyl-CoA + NAD+ <=> 3-Oxopalmitoyl-CoA + NADH + H+ (R04737, EC 1.1.1.35). Catalysed by 3-hydroxyacyl-CoA dehydrogenase / enoyl-CoA hydratase / 3-hydroxybutyryl-CoA epimerase: DJ533_05770; 3-hydroxyacyl-CoA dehydrogenase / enoyl-CoA hydratase / 3-hydroxybutyryl-CoA epimerase / enoyl-CoA isomerase: fadB.
Step 4: 3-Oxopalmitoyl-CoA <=> Tetradecanoyl-CoA + Acetyl-CoA. Tetradecanoyl-CoA + Acetyl-CoA <=> CoA + 3-Oxopalmitoyl-CoA (R03991, EC 2.3.1.16). Catalysed by acetyl-CoA acyltransferase: fadA (DJ533_03935).
Step 5: Tetradecanoyl-CoA => trans-Tetradec-2-enoyl-CoA. Tetradecanoyl-CoA + FAD <=> trans-Tetradec-2-enoyl-CoA + FADH2 (R03990, EC 1.3.8.7, 1.3.8.8, 1.3.99.-). Catalysed by acyl-CoA dehydrogenase: DJ533_05330, DJ533_09810, DJ533_11110; long-chain-acyl-CoA dehydrogenase: DJ533_05065, DJ533_08910; acyl-CoA dehydrogenase: DJ533_12360.
Step 6: trans-Tetradec-2-enoyl-CoA <=> (S)-3-Hydroxytetradecanoyl-CoA. (S)-3-Hydroxytetradecanoyl-CoA <=> trans-Tetradec-2-enoyl-CoA + H2O (R04740, EC 4.2.1.17). Catalysed by enoyl-CoA hydratase: DJ533_09285; 3-hydroxyacyl-CoA dehydrogenase / enoyl-CoA hydratase / 3-hydroxybutyryl-CoA epimerase: DJ533_05770; 3-hydroxyacyl-CoA dehydrogenase / enoyl-CoA hydratase / 3-hydroxybutyryl-CoA epimerase / enoyl-CoA isomerase: fadB.
Step 7: (S)-3-Hydroxytetradecanoyl-CoA <=> 3-Oxotetradecanoyl-CoA. (S)-3-Hydroxytetradecanoyl-CoA + NAD+ <=> 3-Oxotetradecanoyl-CoA + NADH (R04739, EC 1.1.1.35). Catalysed by 3-hydroxyacyl-CoA dehydrogenase / enoyl-CoA hydratase / 3-hydroxybutyryl-CoA epimerase: DJ533_05770; 3-hydroxyacyl-CoA dehydrogenase / enoyl-CoA hydratase / 3-hydroxybutyryl-CoA epimerase / enoyl-CoA isomerase: fadB.
Step 8: 3-Oxotetradecanoyl-CoA <=> Lauroyl-CoA + Acetyl-CoA. Lauroyl-CoA + Acetyl-CoA <=> CoA + 3-Oxotetradecanoyl-CoA (R03858, EC 2.3.1.16). Catalysed by acetyl-CoA acyltransferase: fadA.
Step 9: Lauroyl-CoA => 2-trans-Dodecenoyl-CoA. Lauroyl-CoA + FAD <=> 2-trans-Dodecenoyl-CoA + FADH2 (R03857, EC 1.3.8.7, 1.3.8.8, 1.3.99.-). Catalysed by acyl-CoA dehydrogenase: DJ533_05330, DJ533_09810, DJ533_11110; long-chain-acyl-CoA dehydrogenase: DJ533_05065, DJ533_08910; acyl-CoA dehydrogenase: DJ533_12360.
Step 10: 2-trans-Dodecenoyl-CoA <=> (S)-3-Hydroxydodecanoyl-CoA. (S)-3-Hydroxydodecanoyl-CoA <=> 2-trans-Dodecenoyl-CoA + H2O (R04170, EC 4.2.1.17). Catalysed by enoyl-CoA hydratase: DJ533_09285; 3-hydroxyacyl-CoA dehydrogenase / enoyl-CoA hydratase / 3-hydroxybutyryl-CoA epimerase: DJ533_05770; 3-hydroxyacyl-CoA dehydrogenase / enoyl-CoA hydratase / 3-hydroxybutyryl-CoA epimerase / enoyl-CoA isomerase: fadB.
Step 11: (S)-3-Hydroxydodecanoyl-CoA <=> 3-Oxododecanoyl-CoA. (S)-3-Hydroxydodecanoyl-CoA + NAD+ <=> 3-Oxododecanoyl-CoA + NADH + H+ (R04741, EC 1.1.1.35). Catalysed by 3-hydroxyacyl-CoA dehydrogenase / enoyl-CoA hydratase / 3-hydroxybutyryl-CoA epimerase: DJ533_05770; 3-hydroxyacyl-CoA dehydrogenase / enoyl-CoA hydratase / 3-hydroxybutyryl-CoA epimerase / enoyl-CoA isomerase: fadB.
Step 12: 3-Oxododecanoyl-CoA <=> Decanoyl-CoA + Acetyl-CoA. Decanoyl-CoA + Acetyl-CoA <=> CoA + 3-Oxododecanoyl-CoA (R04742, EC 2.3.1.16). Catalysed by acetyl-CoA acyltransferase: fadA.
Step 13: Decanoyl-CoA => trans-Dec-2-enoyl-CoA. Decanoyl-CoA + FAD <=> trans-Dec-2-enoyl-CoA + FADH2 (R04754, EC 1.3.8.7, 1.3.8.8, 1.3.99.-). Catalysed by acyl-CoA dehydrogenase: DJ533_05330, DJ533_09810, DJ533_11110; long-chain-acyl-CoA dehydrogenase: DJ533_05065, DJ533_08910; acyl-CoA dehydrogenase: DJ533_12360.
Step 14: trans-Dec-2-enoyl-CoA <=> (S)-Hydroxydecanoyl-CoA. (S)-Hydroxydecanoyl-CoA <=> trans-Dec-2-enoyl-CoA + H2O (R04744, EC 4.2.1.17). Catalysed by enoyl-CoA hydratase: DJ533_09285; 3-hydroxyacyl-CoA dehydrogenase / enoyl-CoA hydratase / 3-hydroxybutyryl-CoA epimerase: DJ533_05770; 3-hydroxyacyl-CoA dehydrogenase / enoyl-CoA hydratase / 3-hydroxybutyryl-CoA epimerase / enoyl-CoA isomerase: fadB.
Step 15: (S)-Hydroxydecanoyl-CoA <=> 3-Oxodecanoyl-CoA. Reaction R04743. No gene is listed for this step.
Step 16: 3-Oxodecanoyl-CoA <=> Octanoyl-CoA + Acetyl-CoA. Octanoyl-CoA + Acetyl-CoA <=> CoA + 3-Oxodecanoyl-CoA (R03778, EC 2.3.1.16). Catalysed by acetyl-CoA acyltransferase: fadA.
Step 17: Octanoyl-CoA => trans-Oct-2-enoyl-CoA. Octanoyl-CoA + FAD <=> trans-Oct-2-enoyl-CoA + FADH2 (R03777, EC 1.3.8.7, 1.3.8.8, 1.3.99.-). Catalysed by acyl-CoA dehydrogenase: DJ533_05330, DJ533_09810, DJ533_11110; long-chain-acyl-CoA dehydrogenase: DJ533_05065, DJ533_08910; acyl-CoA dehydrogenase: DJ533_12360.
Step 18: trans-Oct-2-enoyl-CoA <=> (S)-3-Hydroxyoctanoyl-CoA. (S)-3-Hydroxyoctanoyl-CoA <=> trans-Oct-2-enoyl-CoA + H2O (R04746, EC 4.2.1.17). Catalysed by enoyl-CoA hydratase: DJ533_09285; 3-hydroxyacyl-CoA dehydrogenase / enoyl-CoA hydratase / 3-hydroxybutyryl-CoA epimerase: DJ533_05770; 3-hydroxyacyl-CoA dehydrogenase / enoyl-CoA hydratase / 3-hydroxybutyryl-CoA epimerase / enoyl-CoA isomerase: fadB.
Step 19: (S)-3-Hydroxyoctanoyl-CoA <=> 3-Oxooctanoyl-CoA. (S)-3-Hydroxyoctanoyl-CoA + NAD+ <=> 3-Oxooctanoyl-CoA + NADH + H+ (R04745, EC 1.1.1.35). Catalysed by 3-hydroxyacyl-CoA dehydrogenase / enoyl-CoA hydratase / 3-hydroxybutyryl-CoA epimerase: DJ533_05770; 3-hydroxyacyl-CoA dehydrogenase / enoyl-CoA hydratase / 3-hydroxybutyryl-CoA epimerase / enoyl-CoA isomerase: fadB.
Step 20: 3-Oxooctanoyl-CoA <=> Hexanoyl-CoA + Acetyl-CoA. Hexanoyl-CoA + Acetyl-CoA <=> CoA + 3-Oxooctanoyl-CoA (R04747, EC 2.3.1.16). Catalysed by acetyl-CoA acyltransferase: fadA.
Step 21: Hexanoyl-CoA => trans-Hex-2-enoyl-CoA. Hexanoyl-CoA + FAD <=> trans-Hex-2-enoyl-CoA + FADH2 (R04751, EC 1.3.8.1, 1.3.8.7, 1.3.8.8, 1.3.99.-). Catalysed by butyryl-CoA dehydrogenase: DJ533_09280; acyl-CoA dehydrogenase: DJ533_05330, DJ533_09810, DJ533_11110; long-chain-acyl-CoA dehydrogenase: DJ533_05065, DJ533_08910; acyl-CoA dehydrogenase: DJ533_12360.
Step 22: trans-Hex-2-enoyl-CoA <=> (S)-Hydroxyhexanoyl-CoA. (S)-Hydroxyhexanoyl-CoA <=> trans-Hex-2-enoyl-CoA + H2O (R04749, EC 4.2.1.17). Catalysed by enoyl-CoA hydratase: DJ533_09285; 3-hydroxyacyl-CoA dehydrogenase / enoyl-CoA hydratase / 3-hydroxybutyryl-CoA epimerase: DJ533_05770; 3-hydroxyacyl-CoA dehydrogenase / enoyl-CoA hydratase / 3-hydroxybutyryl-CoA epimerase / enoyl-CoA isomerase: fadB.
Step 23: (S)-Hydroxyhexanoyl-CoA <=> 3-Oxohexanoyl-CoA. (S)-Hydroxyhexanoyl-CoA + NAD+ <=> 3-Oxohexanoyl-CoA + NADH + H+ (R04748, EC 1.1.1.35). Catalysed by 3-hydroxyacyl-CoA dehydrogenase / enoyl-CoA hydratase / 3-hydroxybutyryl-CoA epimerase: DJ533_05770; 3-hydroxyacyl-CoA dehydrogenase / enoyl-CoA hydratase / 3-hydroxybutyryl-CoA epimerase / enoyl-CoA isomerase: fadB.
Step 24: 3-Oxohexanoyl-CoA <=> Butanoyl-CoA + Acetyl-CoA. Acetyl-CoA + Butanoyl-CoA <=> CoA + 3-Oxohexanoyl-CoA (R01177, EC 2.3.1.16, 2.3.1.9). Catalysed by acetyl-CoA C-acetyltransferase: DJ533_05775, DJ533_08795, DJ533_10235, DJ533_15445; acetyl-CoA acyltransferase: fadA.
Step 25: Butanoyl-CoA <=> Crotonoyl-CoA. Butanoyl-CoA + FAD <=> FADH2 + Crotonoyl-CoA (R01175, EC 1.3.8.1, 1.3.8.7, 1.3.99.-). Catalysed by butyryl-CoA dehydrogenase: DJ533_09280; acyl-CoA dehydrogenase: DJ533_05330, DJ533_09810, DJ533_11110; acyl-CoA dehydrogenase: DJ533_12360.
Step 26: Crotonoyl-CoA <=> (S)-3-Hydroxybutanoyl-CoA. (S)-3-Hydroxybutanoyl-CoA <=> Crotonoyl-CoA + H2O (R03026, EC 4.2.1.17). Catalysed by enoyl-CoA hydratase: DJ533_09285; 3-hydroxyacyl-CoA dehydrogenase / enoyl-CoA hydratase / 3-hydroxybutyryl-CoA epimerase: DJ533_05770; 3-hydroxyacyl-CoA dehydrogenase / enoyl-CoA hydratase / 3-hydroxybutyryl-CoA epimerase / enoyl-CoA isomerase: fadB.
Step 27: (S)-3-Hydroxybutanoyl-CoA <=> Acetoacetyl-CoA. (S)-3-Hydroxybutanoyl-CoA + NAD+ <=> Acetoacetyl-CoA + NADH + H+ (R01975, EC 1.1.1.35). Catalysed by 3-hydroxyacyl-CoA dehydrogenase / enoyl-CoA hydratase / 3-hydroxybutyryl-CoA epimerase: DJ533_05770; 3-hydroxyacyl-CoA dehydrogenase / enoyl-CoA hydratase / 3-hydroxybutyryl-CoA epimerase / enoyl-CoA isomerase: fadB.
Step 28: Acetoacetyl-CoA <=> Acetyl-CoA. 2 Acetyl-CoA <=> CoA + Acetoacetyl-CoA (R00238, EC 2.3.1.16, 2.3.1.9). Catalysed by acetyl-CoA C-acetyltransferase: DJ533_05775, DJ533_08795, DJ533_10235, DJ533_15445; acetyl-CoA acyltransferase: fadA.

Reaction sequence 3 (genes listed for only part of it):
Step 1: Acetyl-CoA => Malonyl-CoA. ATP + Acetyl-CoA + HCO3- <=> ADP + Orthophosphate + Malonyl-CoA (R00742, EC 6.4.1.2). Catalysed by acetyl-CoA carboxylase, biotin carboxylase subunit: accC (DJ533_09380); acetyl-CoA carboxylase carboxyl transferase subunit alpha: DJ533_16025; acetyl-CoA carboxylase carboxyl transferase subunit beta: DJ533_05835; acetyl-CoA carboxylase biotin carboxyl carrier protein: accB (DJ533_09375).
Step 2: Malonyl-CoA => Malonyl-[acyl-carrier protein]. Malonyl-CoA + Acyl-carrier protein <=> CoA + Malonyl-[acyl-carrier protein] (R01626, EC 2.3.1.39). Catalysed by [acyl-carrier-protein] S-malonyltransferase: fabD (DJ533_14785).
Step 3: From the substrate of step 1: Acetyl-CoA => Acetyl-[acyl-carrier protein]. Reaction R01624. No gene is listed for this step.
Step 4: Acetyl-[acyl-carrier protein] + Malonyl-[acyl-carrier protein] => Acetoacetyl-[acp]. Reaction R04355 (DJ533_15370, DJ533_15475, DJ533_15460), as in step 1 of reaction sequence 1.

Further reactions:
Hexadecanoic acid => Palmitoyl-CoA. ATP + Hexadecanoic acid + CoA <=> AMP + Palmitoyl-CoA + Diphosphate (R01280, EC 6.2.1.3). Catalysed by long-chain-fatty-acid---CoA ligase: DJ533_17510.
Hexadecanoyl-[acp] => 3-Oxostearoyl-[acp]. Hexadecanoyl-[acp] + Malonyl-[acyl-carrier protein] <=> 3-Oxostearoyl-[acp] + Acyl-carrier protein + CO2 (R07762, EC 2.3.1.179, 2.3.1.41). Catalysed by 3-oxoacyl-[acyl-carrier-protein] synthase I: DJ533_15370, DJ533_15475; 3-oxoacyl-[acyl-carrier-protein] synthase II: DJ533_15460.
3-Oxostearoyl-[acp] => (3R)-3-Hydroxyoctadecanoyl-[acyl-carrier protein]. 3-Oxostearoyl-[acp] + NADPH + H+ <=> (3R)-3-Hydroxyoctadecanoyl-[acyl-carrier protein] + NADP+ (R07763, EC 1.1.1.100). Catalysed by 3-oxoacyl-[acyl-carrier protein] reductase: DJ533_10230, DJ533_11620, fabG.
(3R)-3-Hydroxyoctadecanoyl-[acyl-carrier protein] => (2E)-Octadecenoyl-[acp]. (3R)-3-Hydroxyoctadecanoyl-[acyl-carrier protein] <=> (2E)-Octadecenoyl-[acp] + H2O (R07764, EC 2.3.1.-, 4.2.1.-). Catalysed by 3-hydroxyacyl-[acyl-carrier-protein] dehydratase: fabZ.
(2E)-Octadecenoyl-[acp] => Octadecanoyl-[acyl-carrier protein]. (2E)-Octadecenoyl-[acp] + NADH + H+ <=> Octadecanoyl-[acyl-carrier protein] + NAD+ (R07765, EC 1.3.1.9). Catalysed by enoyl-[acyl-carrier protein] reductase I: DJ533_15680.
Links Stearoyl-CoA and Oleoyl-CoA. Stearoyl-CoA + 2 Ferrocytochrome b5 + Oxygen + 2 H+ <=> Oleoyl-CoA + 2 Ferricytochrome b5 + 2 H2O (R02222, EC 1.14.19.1). Catalysed by stearoyl-CoA desaturase (Delta-9 desaturase): DJ533_06195.
Links Stearoyl-CoA and Oleoyl-CoA. Stearoyl-CoA + NADPH + H+ + Oxygen <=> Oleoyl-CoA + NADP+ + 2 H2O (R12048, EC 1.14.19.-). Catalysed by NADPH-dependent stearoyl-CoA 9-desaturase: DJ533_07755, DJ533_18215; stearoyl-CoA 9-desaturase NADPH oxidoreductase: DJ533_07750, DJ533_18220.

This pathway is Fatty acid metabolism - Acinetobacter defluvii.
KEGG pathway adv01212
Class: Pathway map

Modules complete in this genome:
beta-Oxidation, acyl-CoA synthesis (M00086)
Fatty acid biosynthesis, elongation (M00083)
beta-Oxidation (M00087)
